Cell Envelope Biosynthesis in an organism or community that the file does not name
Subsystem of SRR9220622.asm1 (Gibbons-Lab/2021_microbiome_course_data), a genome-scale metabolic model of an organism or community that the file does not name. It holds 53 reactions and 39 genes.
The model file names no subsystems; reactions are grouped by the subsystem or pathway that their identifiers have in BiGG, VMH, KEGG or MetaCyc, so a group may be only a fragment of its pathway.

1. 3-hydroxyacyl-[acyl-carrier-protein] dehydratase (n-C8:0) (3HAD80), EC 2.3.1.-, 2.3.1.85, 2.3.1.86, 4.2.1.58, 4.2.1.59, 4.2.1.61
   (R)-3-Hydroxyoctanoyl-[acyl-carrier protein] -> H2O + Trans-Oct-2-enoyl-[acyl-carrier protein]  (cytosol)
   Genes: k141_209_44 or k141_525_45

2. Enoyl-[acyl-carrier-protein] reductase (NADH) (n-C8:0) (EAR80x), EC 2.3.1.-
   H+ + NADH + Trans-Oct-2-enoyl-[acyl-carrier protein] -> NAD+ + Octanoyl-ACP (n-C8:0ACP)  (cytosol)
   Genes: k141_48_40

3. Fatty-acyl-ACP hydrolase (FA80ACPHi), EC 3.1.2.21
   H2O + Octanoyl-ACP (n-C8:0ACP) -> Acyl carrier protein + H+ + Octanoate (n-C8:0)  (cytosol)
   Genes: k141_380_39

4. Acyl-[acyl-carrier-protein] synthetase  (n-C14:1) (AACPS2), EC 6.2.1.20
   Acyl carrier protein + ATP + Tetradecenoate (n-C14:1) -> AMP + Diphosphate + Cis-tetradec-7-enoyl-[acyl-carrier protein] (n-C14:1)  (cytosol)
   Genes: k141_403_31 or (k141_403_31 and k141_518_67)

5. Fatty-acyl-ACP hydrolase (FA141ACPHi), EC 3.1.2.14
   H2O + Cis-tetradec-7-enoyl-[acyl-carrier protein] (n-C14:1) -> Acyl carrier protein + H+ + Tetradecenoate (n-C14:1)  (cytosol)
   Genes: k141_266_12 or k141_380_39

6. Acyl-[acyl-carrier-protein] synthetase  (n-C16:1) (AACPS4)
   Acyl carrier protein + ATP + Hexadecenoate (n-C16:1) -> AMP + Cis-hexadec-9-enoyl-[acyl-carrier protein] (n-C16:1) + Diphosphate  (cytosol)
   Genes: k141_403_31 or (k141_403_31 and k141_518_67)

7. Fatty-acyl-ACP hydrolase (FA161ACPHi), EC 3.1.2.14
   H2O + Cis-hexadec-9-enoyl-[acyl-carrier protein] (n-C16:1) -> Acyl carrier protein + H+ + Hexadecenoate (n-C16:1)  (cytosol)
   Genes: k141_266_12 or k141_380_39

8. Acyl-[acyl-carrier-protein] synthetase  (n-C12:0) (AACPS7), EC 6.2.1.
   Acyl carrier protein + ATP + Dodecanoate (n-C12:0) -> AMP + Dodecanoyl-ACP (n-C12:0ACP) + Diphosphate  (cytosol)
   Genes: k141_403_31 or (k141_403_31 and k141_518_67)

9. Fatty-acyl-ACP hydrolase (FA120ACPHi), EC 3.1.2.21
   Dodecanoyl-ACP (n-C12:0ACP) + H2O -> Acyl carrier protein + Dodecanoate (n-C12:0) + H+  (cytosol)
   Genes: k141_266_12 or k141_380_39

10. Acyl-[acyl-carrier-protein] synthetase  (n-C8:0) (AACPS9), EC 6.2.1.
   Acyl carrier protein + ATP + Octanoate (n-C8:0) -> AMP + Octanoyl-ACP (n-C8:0ACP) + Diphosphate  (cytosol)
   Genes: k141_403_31 or (k141_403_31 and k141_518_67)

11. Enoyl-[acyl-carrier-protein] reductase (NADPH) (n-C8:0) (EAR80y), EC 2.3.1.86
   H+ + NADPH + Trans-Oct-2-enoyl-[acyl-carrier protein] -> NADP+ + Octanoyl-ACP (n-C8:0ACP)  (cytosol)
   Genes: k141_48_40

12. D-alanine-D-alanine ligase (reversible) (ALAALAr), EC 6.3.2.4
   2 D-Alanine + ATP <-> ADP + D-Alanyl-D-alanine + H+ + Phosphate  (cytosol)
   Genes: k141_181_209 or k141_380_15

13. UDP-N-acetylmuramoyl-L-alanyl-D-glutamyl-meso-2,6-diaminopimeloyl-D-alanyl-D-alanine synthetase (UGMDDS), EC 6.3.2.10
   D-Alanyl-D-alanine + ATP + UDP-N-acetylmuramoyl-L-alanyl-D-gamma-glutamyl-meso-2,6-diaminopimelate -> ADP + H+ + Phosphate + UDP-N-acetylmuramoyl-L-alanyl-D-glutamyl-meso-2,6-diaminopimeloyl-D-alanyl-D-alanine  (cytosol)
   Genes: k141_181_203

14. Phospho-N-acetylmuramoyl-pentapeptide-transferase (meso-2,6-diaminopimelate) (PAPPT3), EC 2.7.8.13
   Undecaprenyl phosphate + UDP-N-acetylmuramoyl-L-alanyl-D-glutamyl-meso-2,6-diaminopimeloyl-D-alanyl-D-alanine -> Undecaprenyl-diphospho-N-acetylmuramoyl-L-alanyl-D-glutamyl-meso-2,6-diaminopimeloyl-D-alanyl-D-alanine + UMP  (cytosol)
   Genes: k141_181_204

15. UDP-N-acetylglucosamine-N-acetylmuramyl-(pentapeptide)pyrophosphoryl-undecaprenol N-acetylglucosamine transferase (UAGPT3), EC 2.4.1.227
   UDP-N-acetyl-D-glucosamine + Undecaprenyl-diphospho-N-acetylmuramoyl-L-alanyl-D-glutamyl-meso-2,6-diaminopimeloyl-D-alanyl-D-alanine -> H+ + Undecaprenyl-diphospho-N-acetylmuramoyl-(N-acetylglucosamine)-L-ala-D-glu-meso-2,6-diaminopimeloyl-D-ala-D-ala + UDP  (cytosol)
   Genes: k141_181_207

16. Ethanolamine ammonia-lyase (ETHAAL), EC 4.3.1.7
   Ethanolamine -> Acetaldehyde + Ammonium  (cytosol)
   Genes: k141_137_64 or (k141_137_64 and k141_137_65)

17. Fatty-acid-CoA ligase (decanoate transport via vectoral Co-A coupling) (FACOAL100t2pp)
   ATP [cytosol] + CoA [cytosol] + Decanoate (n-C10:0) [periplasm] + H+ [periplasm] -> AMP [cytosol] + Decanoyl-CoA (n-C10:0CoA) [cytosol] + H+ [cytosol] + Diphosphate [cytosol]
   Genes: k141_411_180 or k141_411_75 or k141_50_15

18. Fatty-acid-CoA thioesterase (decanoate) (FACOAE100), EC 3.1.2.2
   Decanoyl-CoA (n-C10:0CoA) + H2O -> CoA + Decanoate (n-C10:0) + H+  (cytosol)
   Genes: k141_69_40

19. Fatty-acid-CoA ligase (dodecanoate transport via vectoral Co-A coupling) (FACOAL120t2pp)
   ATP [cytosol] + CoA [cytosol] + Dodecanoate (n-C12:0) [periplasm] + H+ [periplasm] -> AMP [cytosol] + Dodecanoyl-CoA (n-C12:0CoA) [cytosol] + H+ [cytosol] + Diphosphate [cytosol]
   Genes: k141_411_180 or k141_411_75 or k141_50_15

20. Fatty-acid-CoA thioesterase (dodecanoate) (FACOAE120), EC 3.1.2.2
   Dodecanoyl-CoA (n-C12:0CoA) + H2O -> CoA + Dodecanoate (n-C12:0) + H+  (cytosol)
   Genes: k141_69_40

21. Fatty-acid-CoA ligase (tetradecanoate transport via vectoral Co-A coupling) (FACOAL140t2pp)
   ATP [cytosol] + CoA [cytosol] + H+ [periplasm] + Tetradecanoate (n-C14:0) [periplasm] -> AMP [cytosol] + H+ [cytosol] + Diphosphate [cytosol] + Tetradecanoyl-CoA (n-C14:0CoA) [cytosol]
   Genes: k141_411_180 or k141_411_75 or k141_50_15

22. Fatty-acid-CoA thioesterase (tetradecanoate) (FACOAE140), EC 3.1.2.2
   H2O + Tetradecanoyl-CoA (n-C14:0CoA) -> CoA + H+ + Tetradecanoate (n-C14:0)  (cytosol)
   Genes: k141_69_40

23. Fatty-acid-CoA ligase (tetradecenoate transport via vectoral Co-A coupling) (FACOAL141t2pp)
   ATP [cytosol] + CoA [cytosol] + H+ [periplasm] + Tetradecenoate (n-C14:1) [periplasm] -> AMP [cytosol] + H+ [cytosol] + Diphosphate [cytosol] + Tetradecenoyl-CoA (n-C14:1CoA) [cytosol]
   Genes: k141_411_180 or k141_411_75 or k141_50_15

24. Fatty-acid-CoA thioesterase (tetradecenoate) (FACOAE141)
   H2O + Tetradecenoyl-CoA (n-C14:1CoA) -> CoA + H+ + Tetradecenoate (n-C14:1)  (cytosol)
   Genes: k141_69_40

25. Fatty-acid-CoA ligase (hexadecanoate transport via vectoral Co-A coupling) (FACOAL160t2pp)
   ATP [cytosol] + CoA [cytosol] + H+ [periplasm] + Hexadecanoate (n-C16:0) [periplasm] -> AMP [cytosol] + H+ [cytosol] + Palmitoyl-CoA (n-C16:0CoA) [cytosol] + Diphosphate [cytosol]
   Genes: k141_411_180 or k141_411_75 or k141_50_15

26. Fatty-acid-CoA thioesterase (hexadecanoate) (FACOAE160), EC 3.1.2.2, 3.1.2.22
   H2O + Palmitoyl-CoA (n-C16:0CoA) -> CoA + H+ + Hexadecanoate (n-C16:0)  (cytosol)
   Genes: k141_69_40

27. Fatty-acid-CoA ligase (hexadecenoate transport via vectoral Co-A coupling) (FACOAL161t2pp)
   ATP [cytosol] + CoA [cytosol] + H+ [periplasm] + Hexadecenoate (n-C16:1) [periplasm] -> AMP [cytosol] + H+ [cytosol] + Hexadecenoyl-CoA (n-C16:1CoA) [cytosol] + Diphosphate [cytosol]
   Genes: k141_411_180 or k141_411_75 or k141_50_15

28. Fatty-acid-CoA thioesterase (hexadecenoate) (FACOAE161)
   H2O + Hexadecenoyl-CoA (n-C16:1CoA) -> CoA + H+ + Hexadecenoate (n-C16:1)  (cytosol)
   Genes: k141_69_40

29. Fatty-acid-CoA ligase (octadecanoate transport via vectoral Co-A coupling) (FACOAL180t2pp)
   ATP [cytosol] + CoA [cytosol] + H+ [periplasm] + Octadecanoate (n-C18:0) [periplasm] -> AMP [cytosol] + H+ [cytosol] + Diphosphate [cytosol] + Stearoyl-CoA (n-C18:0CoA) [cytosol]
   Genes: k141_411_180 or k141_411_75 or k141_50_15

30. Fatty-acid-CoA thioesterase (octadecanoate) (FACOAE180), EC 3.1.2.2
   H2O + Stearoyl-CoA (n-C18:0CoA) -> CoA + H+ + Octadecanoate (n-C18:0)  (cytosol)
   Genes: k141_69_40

31. Fatty-acid-CoA ligase (octadecenoate transport via vectoral Co-A coupling) (FACOAL181t2pp)
   ATP [cytosol] + CoA [cytosol] + H+ [periplasm] + Octadecenoate (n-C18:1) [periplasm] -> AMP [cytosol] + H+ [cytosol] + Octadecenoyl-CoA (n-C18:1CoA) [cytosol] + Diphosphate [cytosol]
   Genes: k141_411_180 or k141_411_75 or k141_50_15

32. Fatty-acid-CoA thioesterase (octadecenoate) (FACOAE181)
   H2O + Octadecenoyl-CoA (n-C18:1CoA) -> CoA + H+ + Octadecenoate (n-C18:1)  (cytosol)
   Genes: k141_69_40

33. Fatty-acid-CoA ligase (hexanoate transport via vectoral Co-A coupling) (FACOAL60t2pp)
   ATP [cytosol] + CoA [cytosol] + H+ [periplasm] + Hexanoate (n-C6:0) [periplasm] -> AMP [cytosol] + H+ [cytosol] + Hexanoyl-CoA (n-C6:0CoA) [cytosol] + Diphosphate [cytosol]
   Genes: k141_411_180 or k141_411_75 or k141_50_15

34. Fatty-acid-CoA thioesterase (hexanoate) (FACOAE60)
   H2O + Hexanoyl-CoA (n-C6:0CoA) -> CoA + H+ + Hexanoate (n-C6:0)  (cytosol)
   Genes: k141_69_40

35. Fatty-acid-CoA ligase (octanoate transport via vectoral Co-A coupling) (FACOAL80t2pp)
   ATP [cytosol] + CoA [cytosol] + H+ [periplasm] + Octanoate (n-C8:0) [periplasm] -> AMP [cytosol] + H+ [cytosol] + Octanoyl-CoA (n-C8:0CoA) [cytosol] + Diphosphate [cytosol]
   Genes: k141_411_180 or k141_411_75 or k141_50_15

36. Fatty-acid-CoA thioesterase (octanoate) (FACOAE80)
   H2O + Octanoyl-CoA (n-C8:0CoA) -> CoA + H+ + Octanoate (n-C8:0)  (cytosol)
   Genes: k141_69_40

37. Glucosamine-1-phosphate N-acetyltransferase (G1PACT), EC 2.3.1.157, 2.3.1.4
   Acetyl-CoA + D-Glucosamine 1-phosphate -> N-Acetyl-D-glucosamine 1-phosphate + CoA + H+  (cytosol)
   Genes: k141_424_17

38. UDP-N-acetylglucosamine diphosphorylase (UAGDP), EC 2.7.7.23
   N-Acetyl-D-glucosamine 1-phosphate + H+ + UTP -> Diphosphate + UDP-N-acetyl-D-glucosamine  (cytosol)
   Genes: k141_424_17

39. UDP-N-acetylglucosamine 1-carboxyvinyltransferase (UAGCVT), EC 2.5.1.7
   Phosphoenolpyruvate + UDP-N-acetyl-D-glucosamine -> Phosphate + UDP-N-acetyl-3-O-(1-carboxyvinyl)-D-glucosamine  (cytosol)
   Genes: k141_321_115

40. UDP-N-acetylenolpyruvoylglucosamine reductase (UAPGR), EC 1.3.1.98
   H+ + NADPH + UDP-N-acetyl-3-O-(1-carboxyvinyl)-D-glucosamine -> NADP+ + UDP-N-acetylmuramate  (cytosol)
   Genes: k141_136_7 or k141_88_1

41. UDP-N-acetylmuramoyl-L-alanine synthetase (UAMAS), EC 6.3.2.8
   L-Alanine + ATP + UDP-N-acetylmuramate -> ADP + H+ + Phosphate + UDP-N-acetylmuramoyl-L-alanine  (cytosol)
   Genes: k141_147_101 or k141_181_208

42. UDP-N-acetylmuramoyl-L-alanyl-D-glutamate synthetase (UAMAGS), EC 6.3.2.9
   ATP + D-Glutamate + UDP-N-acetylmuramoyl-L-alanine -> ADP + H+ + Phosphate + UDP-N-acetylmuramoyl-L-alanyl-D-glutamate  (cytosol)
   Genes: k141_181_205

43. UDP-N-acetylmuramoyl-L-alanyl-D-glutamyl-meso-2,6-diaminopimelate synthetase (UAAGDS), EC 6.3.2.13
   Meso-2,6-Diaminoheptanedioate + ATP + UDP-N-acetylmuramoyl-L-alanyl-D-glutamate -> ADP + H+ + Phosphate + UDP-N-acetylmuramoyl-L-alanyl-D-gamma-glutamyl-meso-2,6-diaminopimelate  (cytosol)
   Genes: k141_181_202

44. UTP-glucose-1-phosphate uridylyltransferase (irreversible) (GALUi), EC 2.7.7.64, 2.7.7.9
   D-Glucose 1-phosphate + H+ + UTP -> Diphosphate + UDPglucose  (cytosol)
   Genes: k141_139_45 or k141_362_51

45. Glutamine-fructose-6-phosphate transaminase (GF6PTA), EC 2.6.1.16
   D-Fructose 6-phosphate + L-Glutamine -> D-Glucosamine 6-phosphate + L-Glutamate  (cytosol)
   Genes: k141_424_18

46. Phosphoglucosamine mutase (PGAMT), EC 5.4.2.10
   D-Glucosamine 1-phosphate <-> D-Glucosamine 6-phosphate  (cytosol)
   Genes: k141_321_102

47. Glutamate racemase (GLUR), EC 5.1.1.3
   D-Glutamate <-> L-Glutamate  (cytosol)
   Genes: k141_343_105

48. Myo-inositol 1-phosphatase (MI1PP), EC 3.1.3.25
   H2O + 1D-myo-Inositol 1-phosphate -> Myo-Inositol + Phosphate  (cytosol)
   Genes: k141_147_85 or k141_510_30

49. Undecaprenyl-diphosphatase (UDCPDP)
   H2O + Undecaprenyl diphosphate -> H+ + Phosphate + Undecaprenyl phosphate  (cytosol)
   Genes: k141_48_29 or k141_538_72 or k141_67_11

50. Undecaprenyl-diphosphatase (periplasm) (UDCPDPex)
   H2O + Undecaprenyl diphosphate -> H+ + Phosphate + Undecaprenyl phosphate  (extracellular space)
   Genes: k141_67_11

51. GDP-mannose mannosyl hydrolase (GDPMNH)
   GDP-D-mannose + H2O -> GDP + H+ + D-Mannose  (cytosol)
   Genes: k141_74_22

52. GDP-mannose phyrophosphatase (GDPMNP), EC 3.6.1.-, 3.6.1.21
   GDP-D-mannose + H2O -> GMP + 2 H+ + D-Mannose 1-phosphate  (cytosol)
   Genes: k141_137_46

53. Mannose-1-phosphate guanylyltransferase (GDP) (MAN1PT2), EC 2.7.7.22
   GDP + H+ + D-Mannose 1-phosphate -> GDP-D-mannose + Phosphate  (cytosol)
   Genes: k141_139_45 or k141_74_20